Pyrimidine Metabolism in Pseudomonas putida KT2440
Subsystem of Pseudomonas putida KT2440 (matthiaskoenig/cy3sbml), a genome-scale metabolic model of Pseudomonas putida KT2440. It holds 34 reactions and 23 genes.

reaction | equation | compartment | EC | gene rule | PMID
Carbamoyl-phosphate synthase (glutamine-hydrolysing) | 2 ATP + L-Glutamine + H2O + Bicarbonate -> 2 ADP + Carbamoyl phosphate + L-Glutamate + 2 H+ + Phosphate | cytosol | 6.3.5.5 | PP_4724 and PP_4723 | -
Aspartate carbamoyltransferase | L-Aspartate + Carbamoyl phosphate -> N-Carbamoyl-L-aspartate + H+ + Phosphate | cytosol | 2.1.3.2 | PP_4998 | -
Dihydroorotase | (S)-Dihydroorotate + H2O <-> N-Carbamoyl-L-aspartate + H+ | cytosol | 3.5.2.3 | PP_1086 | -
Cytosine deaminase | Cytosine + H2O + H+ -> Ammonium + Uracil | cytosol | 3.5.4.1 | PP_3189 | -
Pyrimidine-nucleoside phosphorylase (uracil) | Phosphate + Uridine <-> Alpha-D-Ribose 1-phosphate + Uracil | cytosol | 2.4.2.2, 2.4.2.3 | - | -
Uracil phosphoribosyltransferase | 5-Phospho-alpha-D-ribose 1-diphosphate + Uracil -> Diphosphate + UMP | cytosol | 2.4.2.9 | PP_0746 | -
5'-nucleotidase (UMP) | H2O + UMP -> Phosphate + Uridine | cytosol | 3.1.3.5 | PP_1620 | -
UMP kinase | ATP + UMP <-> ADP + UDP | cytosol | 2.7.4.14, 2.7.4.22, 2.7.4.4 | PP_1771 or PP_1593 | -
Cytidylate kinase (CMP) | ATP + CMP <-> ADP + CDP | cytosol | 2.7.4.14, 2.7.4.25 | PP_1771 | -
Nucleoside-diphosphate kinase (ATP:CDP) | ATP + CDP <-> ADP + CTP | cytosol | 2.7.4.6 | PP_0849 or PP_0849 | -
DCTP deaminase | CTP + H2O + H+ -> Ammonium + UTP | cytosol | 3.5.4.13 | PP_1100 | -
CTP synthase (glutamine) | ATP + L-Glutamine + H2O + UTP -> ADP + CTP + L-Glutamate + 2 H+ + Phosphate | cytosol | 6.3.4.2 | PP_1610 | -
Nucleoside-diphosphate kinase (ATP:UDP) | ATP + UDP <-> ADP + UTP | cytosol | 2.7.4.6 | PP_0849 or PP_0849 | -
Ribonucleoside-diphosphate reductase (CDP) | CDP + Reduced thioredoxin -> DCDP + H2O + Oxidized thioredoxin | cytosol | 1.17.4.1 | PP_1179 and PP_1177 | -
Cytidylate kinase (dCMP) | ATP + DCMP <-> ADP + DCDP | cytosol | 2.7.4.13, 2.7.4.14, 2.7.4.25 | PP_1771 | -
Nucleoside-diphosphate kinase (ATP:dCDP) | ATP + DCDP <-> ADP + DCTP | cytosol | 2.7.4.6 | PP_0849 | -
DCTP deaminase | DCTP + H2O + H+ -> DUTP + Ammonium | cytosol | 3.5.4.13 | PP_1100 | -
DUTP diphosphatase | DUTP + H2O -> DUMP + H+ + Diphosphate | cytosol | 3.6.1.-, 3.6.1.23, 3.6.1.9 | PP_5286 | -
Thymidylate synthase | DUMP + 5,10-Methylenetetrahydrofolate -> 7,8-Dihydrofolate + DTMP | cytosol | 2.1.1.45 | PP_5141 | -
DTMP kinase | ATP + DTMP <-> ADP + DTDP | cytosol | 2.7.4.12, 2.7.4.13, 2.7.4.9 | PP_3363 | -
Nucleoside-diphosphate kinase (ATP:dTDP) | ATP + DTDP <-> ADP + DTTP | cytosol | 2.7.4.6 | PP_0849 | -
5'-nucleotidase (dTMP) | DTMP + H2O -> Phosphate + Thymidine | cytosol | 3.1.3.35, 3.1.3.5, 3.1.3.89 | PP_1620 | -
Nucleoside-diphosphate kinase (ATP:dUDP) | ATP + DUDP <-> ADP + DUTP | cytosol | 2.7.4.6 | PP_0849 | -
Thioredoxin reductase (NADPH) | H+ + Nicotinamide adenine dinucleotide phosphate - reduced + Oxidized thioredoxin -> Nicotinamide adenine dinucleotide phosphate + Reduced thioredoxin | cytosol | 1.6.4.5, 1.8.1.9 | PP_5069 or PP_0786 | -
Ribonucleoside-diphosphate reductase (UDP) | Reduced thioredoxin + UDP -> DUDP + H2O + Oxidized thioredoxin | cytosol | 1.17.4.1 | PP_1179 and PP_1177 | -
Dihydoorotic acid dehydrogenase  irreversible | (S)-Dihydroorotate + O2 <-> Hydrogen peroxide + Orotate | cytosol | 1.3.99.11 | PP_2095 | -
Orotate phosphoribosyltransferase | Orotidine 5'-phosphate + Diphosphate <-> Orotate + 5-Phospho-alpha-D-ribose 1-diphosphate | cytosol | 2.4.2.10 | PP_5291 | -
5'-nucleotidase (UMP) | H2O + UMP -> Phosphate + Uridine | periplasm | 3.1.3.5 | PP_1414 | -
5'-nucleotidase (dCMP) | DCMP + H2O -> Deoxycytidine + Phosphate | cytosol | 3.1.3.5, 3.1.3.89 | PP_1620 | -
5'-nucleotidase (dCMP) | DCMP + H2O -> Deoxycytidine + Phosphate | periplasm | 3.1.3.5, 3.1.3.89 | PP_1414 | -
5'-nucleotidase (CMP) | CMP + H2O -> Cytidine + Phosphate | cytosol | 3.1.3.5, 3.1.3.91 | PP_1620 | -
5'-nucleotidase (CMP) | CMP + H2O -> Cytidine + Phosphate | periplasm | 3.1.3.5, 3.1.3.91 | PP_1414 | -
5'-nucleotidase (dTMP) | DTMP + H2O -> Phosphate + Thymidine | periplasm | 3.1.3.35, 3.1.3.5, 3.1.3.89 | PP_1414 | -
Orotidine-5'-phosphate decarboxylase | H+ + Orotidine 5'-phosphate -> CO2 + UMP | cytosol | 4.1.1.23 | PP_1815 | -

Genes: PP_4998, PP_4724, PP_4723, PP_3189, PP_1610, PP_1771, PP_1100, PP_2095, PP_1086, PP_3363, PP_5286, PP_0849, PP_1620, PP_1414, PP_1815, PP_5291, PP_1179, PP_1177, PP_5141, PP_5069, PP_0786, PP_1593, PP_0746